A KEGG organism pathway
Organism: Mycobacterium tuberculosis CAS/NITR204 (Prokaryotes > Bacteria > Actinomycetota > Mycobacterium)
Genes are placed on KEGG's reference pathway by orthology. The organism may not use every step.

## Reactions
* 5-Fluoromuconolactone => 2-Maleylacetate. 5-Fluoromuconolactone + H2O <=> 2-Maleylacetate + Hydrofluoric acid (R08120, EC 3.1.1.45). Catalysed by carboxymethylenebutenolidase: J113_14150.
* 4-Fluoromuconolactone => 2-Maleylacetate. 4-Fluoromuconolactone + H2O <=> 2-Maleylacetate + Hydrofluoric acid (R08121, EC 3.1.1.45). Catalysed by carboxymethylenebutenolidase: J113_14150.

Name of this pathway: Fluorobenzoate degradation - Mycobacterium tuberculosis CAS/NITR204
KEGG pathway mtuc00364
Class: Metabolism > Xenobiotics biodegradation and metabolism
